KBase model GCF_002211785.1: Reactions with no subsystem (part 2 of 2)
Organism: Francisella halioticida
199 reactions and 177 genes.

98. rxn12008, EC 2.5.1.-
   Isopentenyldiphosphate + all-trans-Heptaprenyl diphosphate -> PPi + H+ + Farnesylfarnesylgeraniol  (cytosol)
   Genes: CDV26_RS06210
   KEGG R05611

99. aminopeptidase, EC 3.4.13.18
   H2O + gly-asp-L <-> Glycine + L-Aspartate  (cytosol)
   Genes: CDV26_RS08705 or CDV26_RS05160 or CDV26_RS11670 or CDV26_RS03790 or CDV26_RS04730 or CDV26_RS03790

100. Gly-Phe aminopeptidase, EC 3.4.11.2
   H2O + Gly-Phe <-> Glycine + L-Phenylalanine  (cytosol)
   Genes: CDV26_RS08705 or CDV26_RS05160 or CDV26_RS11670 or CDV26_RS03790 or CDV26_RS04730 or CDV26_RS03790

101. aminopeptidase, EC 3.4.13.18
   H2O + L-alanylglycine <-> Glycine + L-Alanine  (cytosol)
   Genes: CDV26_RS08705 or CDV26_RS05160 or CDV26_RS11670 or CDV26_RS03790 or CDV26_RS04730 or CDV26_RS03790

102. Gly-Try aminopeptidase, EC 3.4.11.2
   H2O + Gly-Tyr <-> Glycine + L-Tyrosine  (cytosol)
   Genes: CDV26_RS08705 or CDV26_RS05160 or CDV26_RS11670 or CDV26_RS03790 or CDV26_RS04730 or CDV26_RS03790

103. aminopeptidase, EC 3.4.13.18
   H2O + Gly-Gln <-> Glycine + L-Glutamine  (cytosol)
   Genes: CDV26_RS08705 or CDV26_RS05160 or CDV26_RS11670 or CDV26_RS03790 or CDV26_RS04730 or CDV26_RS03790

104. Gly-Cys aminopeptidase, EC 3.4.11.2
   H2O + Gly-Cys <-> Glycine + L-Cysteine  (cytosol)
   Genes: CDV26_RS08705 or CDV26_RS05160 or CDV26_RS11670 or CDV26_RS03790 or CDV26_RS04730 or CDV26_RS03790

105. methionyl aminopeptidase
   H2O + gly-glu-L <-> L-Glutamate + Glycine  (cytosol)
   Genes: CDV26_RS08705 or CDV26_RS05160 or CDV26_RS11670 or CDV26_RS03790 or CDV26_RS04730 or CDV26_RS03790

106. 10-Formyltetrahydrofolate:L-glutamate ligase (ADP-forming), EC 6.3.2.12, 6.3.2.17
   ATP + L-Glutamate + 10-Formyltetrahydrofolate -> ADP + Phosphate + H+ + 10-Formyl-THF-L-glutamate  (cytosol)
   Genes: CDV26_RS02525
   KEGG R01654

107. methionyl aminopeptidase
   H2O + ala-L-glu-L <-> L-Glutamate + L-Alanine  (cytosol)
   Genes: CDV26_RS08705 or CDV26_RS05160 or CDV26_RS11670 or CDV26_RS03790 or CDV26_RS04730 or CDV26_RS03790

108. 4-Hydroxy-L-glutamate:2-oxoglutarate aminotransferase, EC 2.6.1.23
   2-Oxoglutarate + 4-Hydroxy-L-glutamate <-> L-Glutamate + 4-Hydroxy-2-oxoglutarate  (cytosol)
   Genes: CDV26_RS09750 and CDV26_RS06530 and CDV26_RS01790 and CDV26_RS04985
   KEGG R03266

109. gamma-glutamyltranspeptidase family protein, EC 2.3.2.2
   L-Glutamate + H+ + L-3-Cyanoalanine -> H2O + CO2 + gamma-Glutamyl-3-aminopropiononitrile  (cytosol)
   Genes: CDV26_RS04180

110. methionyl aminopeptidase
   H2O + ala-L-Thr-L <-> L-Alanine + L-Threonine  (cytosol)
   Genes: CDV26_RS08705 or CDV26_RS05160 or CDV26_RS11670 or CDV26_RS03790 or CDV26_RS04730 or CDV26_RS03790

111. aminopeptidase, EC 3.4.13.18
   H2O + Ala-Gln <-> L-Alanine + L-Glutamine  (cytosol)
   Genes: CDV26_RS08705 or CDV26_RS05160 or CDV26_RS11670 or CDV26_RS03790 or CDV26_RS04730 or CDV26_RS03790

112. aminopeptidase, EC 3.4.13.18
   H2O + ala-L-asp-L <-> L-Alanine + L-Aspartate  (cytosol)
   Genes: CDV26_RS08705 or CDV26_RS05160 or CDV26_RS11670 or CDV26_RS03790 or CDV26_RS04730 or CDV26_RS03790

113. aminopeptidase, EC 3.4.13.18
   H2O + Ala-His <-> L-Alanine + L-Histidine  (cytosol)
   Genes: CDV26_RS08705 or CDV26_RS05160 or CDV26_RS11670 or CDV26_RS03790 or CDV26_RS04730 or CDV26_RS03790

114. methionyl aminopeptidase
   H2O + H+ + met-L-ala-L <-> L-Alanine + L-Methionine  (cytosol)
   Genes: CDV26_RS08705 or CDV26_RS05160 or CDV26_RS11670 or CDV26_RS03790 or CDV26_RS04730 or CDV26_RS03790

115. aminopeptidase, EC 3.4.13.18
   H2O + Gly-Met <-> Glycine + L-Methionine  (cytosol)
   Genes: CDV26_RS08705 or CDV26_RS05160 or CDV26_RS11670 or CDV26_RS03790 or CDV26_RS04730 or CDV26_RS03790

116. Gly-Leu aminopeptidase, EC 3.4.11.2
   H2O + Gly-Leu <-> Glycine + L-Leucine  (cytosol)
   Genes: CDV26_RS08705 or CDV26_RS05160 or CDV26_RS11670 or CDV26_RS03790 or CDV26_RS04730 or CDV26_RS03790

117. methionyl aminopeptidase
   H2O + gly-asn-L <-> Glycine + L-Asparagine  (cytosol)
   Genes: CDV26_RS08705 or CDV26_RS05160 or CDV26_RS11670 or CDV26_RS03790 or CDV26_RS04730 or CDV26_RS03790

118. isohexadecanoyl-phosphatidate cytidylyltransferase, EC 2.7.7.41
   CTP + 1,2-diisohexadecanoyl-sn-glycerol 3-phosphate <-> PPi + H+ + CDP-1,2-diisohexadecanoylglycerol  (cytosol)
   Genes: CDV26_RS02240

119. isohexadecanoyl-CDPdiacylglycerol-serine O-phosphatidyltransferase, EC 2.7.8.8
   L-Serine + CDP-1,2-diisohexadecanoylglycerol -> CMP + 2 H+ + Diisohexadecanoylphosphatidylserine  (cytosol)
   Genes: CDV26_RS10055

120. isohexadecanoyl-phosphatidylserine decarboxylase, EC 4.1.1.65
   2 H+ + Diisohexadecanoylphosphatidylserine <-> CO2 + Diisohexadecanoylphosphatidylethanolamine  (cytosol)
   Genes: CDV26_RS08765

121. isohexadecanoyl-CDPdiacylglycerol:sn-glycerol-3-phosphate 3-phosphatidyltransferase, EC 2.7.8.5
   Glycerol-3-phosphate + CDP-1,2-diisohexadecanoylglycerol <-> CMP + Diisohexadecanoylphosphatidylglycerophosphate  (cytosol)
   Genes: CDV26_RS02250 and CDV26_RS04350

122. isohexadecanoyl-Phosphatidylglycerophosphate phosphohydrolase, EC 3.1.3.27
   H2O + Diisohexadecanoylphosphatidylglycerophosphate -> Phosphate + H+ + Diisohexadecanoylphosphatidylglycerol  (cytosol)
   Genes: CDV26_RS09730

123. NAD kinase (dTTP), EC 2.7.1.23
   NAD + TTP <-> NADP + H+ + dTDP  (cytosol)
   Genes: CDV26_RS08245

124. methionyl aminopeptidase
   H2O + gly-pro-L -> Glycine + L-Proline  (cytosol)
   Genes: CDV26_RS08705 or CDV26_RS05160 or CDV26_RS11670 or CDV26_RS03790 or CDV26_RS04730 or CDV26_RS03790

125. (S)-2-methylbutanoyl-CoA:oxygen 2,3-oxidoreductase, EC 1.3.99.2
   O2 + 2 2-Methylbutyryl-CoA <-> 2 H2O + 2 Tiglyl-CoA  (cytosol)
   Genes: CDV26_RS09200

126. FACOAL150(anteiso), EC 6.2.1.3
   ATP + CoA + fa4 -> PPi + AMP + fa4coa  (cytosol)
   Genes: CDV26_RS07770 and CDV26_RS09195 and CDV26_RS03235

127. isotetradecanoyl-phosphatidate cytidylyltransferase, EC 2.7.7.41
   CTP + 1,2-diisotetradecanoyl-sn-glycerol 3-phosphate <-> PPi + H+ + CDP-1,2-diisotetradecanoylglycerol  (cytosol)
   Genes: CDV26_RS02240

128. isotetradecanoyl-CDPdiacylglycerol-serine O-phosphatidyltransferase, EC 2.7.8.8
   L-Serine + CDP-1,2-diisotetradecanoylglycerol -> CMP + 2 H+ + Diisotetradecanoylphosphatidylserine  (cytosol)
   Genes: CDV26_RS10055

129. isotetradecanoyl-phosphatidylserine decarboxylase, EC 4.1.1.65
   2 H+ + Diisotetradecanoylphosphatidylserine <-> CO2 + Diisotetradecanoylphosphatidylethanolamine  (cytosol)
   Genes: CDV26_RS08765

130. isotetradecanoyl-CDPdiacylglycerol:sn-glycerol-3-phosphate 3-phosphatidyltransferase, EC 2.7.8.5
   Glycerol-3-phosphate + CDP-1,2-diisotetradecanoylglycerol <-> CMP + Diisotetradecanoylphosphatidylglycerophosphate  (cytosol)
   Genes: CDV26_RS02250 and CDV26_RS04350

131. isotetradecanoyl-Phosphatidylglycerophosphate phosphohydrolase, EC 3.1.3.27
   H2O + Diisotetradecanoylphosphatidylglycerophosphate -> Phosphate + H+ + Diisotetradecanoylphosphatidylglycerol  (cytosol)
   Genes: CDV26_RS09730

132. NCAIR synthetase and NCAIR mutase
   ATP + H2CO3 + AIR -> ADP + Phosphate + H+ + 5'-Phosphoribosyl-4-carboxy-5-aminoimidazole  (cytosol)
   Genes: CDV26_RS09705 and CDV26_RS09700

133. 14-methyl-trans-pentadec-2-enoyl-ACP:NAD+ oxidoreductase (A-specific), EC 1.3.1.0
   NADH + H+ + 14-methyl-trans-pentadec-2-enoyl-ACP -> NAD + 14-methyl-pentadecanoyl-ACP  (cytosol)
   Genes: CDV26_RS03700

134. 4-amino-5-hydroxymethyl-2-methylpyrimidine synthetase
   H2O + AIR <-> 0.5 O2 + Phosphate + H+ + Glycolaldehyde + Toxopyrimidine  (cytosol)
   Genes: CDV26_RS03995

135. Acetyl-CoA:carbon-dioxide ligase (ADP-forming), EC 6.4.1.2
   Acetyl-CoA + Carboxybiotin-carboxyl-carrier protein -> Malonyl-CoA + Holo-[carboxylase]  (cytosol)
   Genes: CDV26_RS02520 and CDV26_RS02885
   KEGG R04386

136. 10-methyl-trans-undec-2-enoyl-ACP:NAD+ oxidoreductase (A-specific), EC 1.3.1.0
   NADH + H+ + 10-methyl-trans-undec-2-enoyl-ACP -> NAD + 10-methyl-undecanoyl-ACP  (cytosol)
   Genes: CDV26_RS03700

137. 10-methyl-undecanoyl-ACP:malonyl-[acyl-carrier-protein] C-acyltransferase (decarboxylating), EC 2.3.1.0
   Malonyl-acyl-carrierprotein- + 10-methyl-undecanoyl-ACP -> CO2 + ACP + 12-methyl-3-oxo-tridecanoyl-ACP  (cytosol)
   Genes: CDV26_RS05525 and CDV26_RS05545

138. 12-methyl-3-oxo-tridecanoyl-ACP:NADP+ oxidoreductase, EC 1.1.1.0
   NADPH + H+ + 12-methyl-3-oxo-tridecanoyl-ACP <-> NADP + 12-methyl-3-hydroxy-tridecanoyl-ACP  (cytosol)
   Genes: CDV26_RS05535

139. 6-methyl-trans-hept-2-enoyl-ACP:NAD+ oxidoreductase (A-specific), EC 1.3.1.0
   NADH + H+ + 6-methyl-trans-hept-2-enoyl-ACP -> NAD + 6-methyl-heptanoyl-ACP  (cytosol)
   Genes: CDV26_RS03700

140. 6-methyl-heptanoyl-ACP:malonyl-[acyl-carrier-protein] C-acyltransferase (decarboxylating), EC 2.3.1.0
   Malonyl-acyl-carrierprotein- + 6-methyl-heptanoyl-ACP -> CO2 + ACP + 8-methyl-3-oxo-nonanoyl-ACP  (cytosol)
   Genes: CDV26_RS05525 and CDV26_RS05545

141. 8-methyl-3-oxo-nonanoyl-ACP:NADP+ oxidoreductase, EC 1.1.1.0
   NADPH + H+ + 8-methyl-3-oxo-nonanoyl-ACP <-> NADP + 8-methyl-3-hydroxy-nonanoyl-ACP  (cytosol)
   Genes: CDV26_RS05535

142. guanylate kinase (GMP:dATP)
   H+ + dATP + GMP <-> GDP + dADP  (cytosol)
   Genes: CDV26_RS04595

143. RNA transcription
   -> RNA transcription  (cytosol)
   Genes: CDV26_RS01415 and CDV26_RS01325 and CDV26_RS10910 and CDV26_RS01320 and CDV26_RS02400 and CDV26_RS08075 and CDV26_RS10530 and CDV26_RS06165 and CDV26_RS09320 and CDV26_RS00760 and CDV26_RS04535

144. aldehyde dehydrogenase (aminoacetaldehyde, NAD)
   H2O + NAD + Aminoacetaldehyde -> NADH + Glycine + 2 H+  (cytosol)
   Genes: CDV26_RS09970 and CDV26_RS09975 and CDV26_RS09965

145. aminopeptidase, EC 3.4.13.18
   H2O + Ala-Leu -> L-Alanine + L-Leucine  (cytosol)
   Genes: CDV26_RS08705 or CDV26_RS05160 or CDV26_RS11670 or CDV26_RS03790 or CDV26_RS04730 or CDV26_RS03790

146. FACOAL170(anteiso), EC 6.2.1.3
   ATP + CoA + fa12 -> PPi + AMP + fa12coa  (cytosol)
   Genes: CDV26_RS07770 and CDV26_RS09195 and CDV26_RS03235

147. 2-octaprenyl-6-methoxyphenol hydroxylase
   O2 + 2-Octaprenyl-6-methoxyphenol -> H2O + 2-Octaprenyl-6-methoxy-1,4-benzoquinone  (cytosol)
   Genes: CDV26_RS05195

148. Protein biosynthesis
   -> Protein biosynthesis  (cytosol)
   Genes: CDV26_RS02345 and CDV26_RS03110 and CDV26_RS02035 and CDV26_RS10895 and CDV26_RS02275 and CDV26_RS02365 and CDV26_RS02360 and CDV26_RS02255 and CDV26_RS06180 and CDV26_RS04495 and CDV26_RS02290 and CDV26_RS04720 and CDV26_RS02300 and CDV26_RS02260 and CDV26_RS02295 and CDV26_RS02270 and CDV26_RS06605 and CDV26_RS11075 and CDV26_RS02305 and CDV26_RS03505 and CDV26_RS02350 and CDV26_RS06265 and CDV26_RS05740 and CDV26_RS01310 and CDV26_RS09570 and CDV26_RS02210 and CDV26_RS03910 and CDV26_RS02395 and CDV26_RS00765 and CDV26_RS08730 and CDV26_RS02315 and CDV26_RS05680 and CDV26_RS02405 and CDV26_RS02285 and CDV26_RS03115 and CDV26_RS03905 and CDV26_RS08500 and CDV26_RS01065 and CDV26_RS11080 and CDV26_RS03895 and CDV26_RS02310 and CDV26_RS01315 and CDV26_RS09465 and CDV26_RS01875 and CDV26_RS06275 and CDV26_RS02340 and CDV26_RS05285 and CDV26_RS01305 and CDV26_RS02380 and CDV26_RS10380 and CDV26_RS03390 and CDV26_RS02330 and CDV26_RS03510 and CDV26_RS01425 and CDV26_RS02370 and CDV26_RS01410 and CDV26_RS07450 and CDV26_RS02595 and CDV26_RS05440 and CDV26_RS06270 and CDV26_RS05555 and CDV26_RS11085 and CDV26_RS02175 and CDV26_RS02385 and CDV26_RS02335 and CDV26_RS04275 and CDV26_RS02925 and CDV26_RS05670 and CDV26_RS03615 and CDV26_RS02030 and CDV26_RS02280 and CDV26_RS01580 and CDV26_RS02320 and CDV26_RS02390 and CDV26_RS04940 and CDV26_RS02105 and CDV26_RS02355 and CDV26_RS02325

149. anteisopentadecanoyl-phosphatidate cytidylyltransferase, EC 2.7.7.41
   CTP + 1,2-dianteisopentadecanoyl-sn-glycerol 3-phosphate <-> PPi + H+ + CDP-1,2-dianteisopentadecanoylglycerol  (cytosol)
   Genes: CDV26_RS02240

150. anteisopentadecanoyl-CDPdiacylglycerol-serine O-phosphatidyltransferase, EC 2.7.8.8
   L-Serine + CDP-1,2-dianteisopentadecanoylglycerol -> CMP + 2 H+ + Dianteisopentadecanoylphosphatidylserine  (cytosol)
   Genes: CDV26_RS10055

151. anteisopentadecanoyl-phosphatidylserine decarboxylase, EC 4.1.1.65
   2 H+ + Dianteisopentadecanoylphosphatidylserine <-> CO2 + Dianteisopentadecanoylphosphatidylethanolamine  (cytosol)
   Genes: CDV26_RS08765

152. anteisopentadecanoyl-CDPdiacylglycerol:sn-glycerol-3-phosphate 3-phosphatidyltransferase, EC 2.7.8.5
   Glycerol-3-phosphate + CDP-1,2-dianteisopentadecanoylglycerol <-> CMP + Dianteisopentadecanoylphosphatidylglycerophosphate  (cytosol)
   Genes: CDV26_RS02250 and CDV26_RS04350

153. anteisopentadecanoyl-Phosphatidylglycerophosphate phosphohydrolase, EC 3.1.3.27
   H2O + Dianteisopentadecanoylphosphatidylglycerophosphate -> Phosphate + H+ + Dianteisopentadecanoylphosphatidylglycerol  (cytosol)
   Genes: CDV26_RS09730

154. teichuronic acid (n=45), unlinked, GalNAc-GlcA repeated
   45 UDPglucuronate + 45 UDP-N-acetyl-D-galactosamine <-> 45 UDP + 45 UMP + teichuronic acid (GlcA + GalNac, 45 repeating unit)  (cytosol)
   Genes: CDV26_RS09025

155. 2-Acetolactate methylmutase, EC 5.4.99.3
   ALCTT <-> 2-Oxo-3-hydroxyisovalerate  (cytosol)
   Genes: CDV26_RS08715
   KEGG R03052

156. 3-Oxooctodecanoyl-ACP:malonyl-[acyl-carrier-protein] C-acyltransferase (decarboxylating), EC 2.3.1.0
   hexadecanoyl-acp + Malonyl-acyl-carrierprotein- -> CO2 + ACP + 3-Oxooctodecanoyl-ACP  (cytosol)
   Genes: CDV26_RS05525 and CDV26_RS05545

157. 3-Hydroxyoctodecanoyl-ACP:NADP+ oxidoreductase, EC 1.1.1.0
   NADPH + H+ + 3-Oxooctodecanoyl-ACP <-> NADP + 3-Hydroxyoctodecanoyl-ACP  (cytosol)
   Genes: CDV26_RS05535

158. rxn04132
   H2O + 5-Hydroxyisourate -> CO2 + H+ + (R)-Allantoin  (cytosol)
   KEGG R06063

159. D-mannose-6-phosphate aldose-ketose-isomerase, EC 5.3.1.8
   D-mannose-6-phosphate <-> D-fructose-6-phosphate  (cytosol)
   Genes: CDV26_RS09020 and CDV26_RS08110
   KEGG R00772

160. ATP:D-fructose 6-phosphotransferase, EC 2.7.1.1, 2.7.1.4
   ATP + D-Fructose <-> ADP + H+ + D-fructose-6-phosphate  (cytosol)
   Genes: CDV26_RS05450
   KEGG R00760

161. D-glucose-6-phosphate aldose-ketose-isomerase, EC 5.3.1.9
   D-glucose-6-phosphate <-> D-fructose-6-phosphate  (cytosol)
   Genes: CDV26_RS06100
   KEGG R00771

162. FACOAL140(ISO), EC 6.2.1.3
   ATP + CoA + fa1 -> PPi + AMP + fa1coa  (cytosol)
   Genes: CDV26_RS07770 and CDV26_RS09195 and CDV26_RS03235

163. beta-glucosidase (methyl-alpha-D-glucoside), EC 3.2.1.21
   H2O + alpha-Methyl-D-glucoside <-> D-Glucose + Methanol  (cytosol)
   Genes: CDV26_RS05770

164. beta-glucosidase, EC 3.2.1.21
   H2O + beta-Methylglucoside <-> D-Glucose + Methanol  (cytosol)
   Genes: CDV26_RS05770

165. D-glucose aldose-ketose-isomerase, EC 5.3.1.5
   D-Glucose -> D-Fructose  (cytosol)
   KEGG R00307

166. 4-methyl-trans-pent-2-enoyl-ACP:NAD+ oxidoreductase (A-specific), EC 1.3.1.0
   NADH + H+ + 4-methyl-trans-pent-2-enoyl-ACP -> NAD + 4-methyl-pentanoyl-ACP  (cytosol)
   Genes: CDV26_RS03700

167. 4-methyl-pentanoyl-ACP:malonyl-[acyl-carrier-protein] C-acyltransferase (decarboxylating), EC 2.3.1.0
   Malonyl-acyl-carrierprotein- + 4-methyl-pentanoyl-ACP -> CO2 + ACP + 6-methyl-3-oxo-heptanoyl-ACP  (cytosol)
   Genes: CDV26_RS05525 and CDV26_RS05545

168. 6-methyl-3-oxo-heptanoyl-ACP:NADP+ oxidoreductase, EC 1.1.1.0
   NADPH + H+ + 6-methyl-3-oxo-heptanoyl-ACP <-> NADP + 6-methyl-3-hydroxy-heptanoyl-ACP  (cytosol)
   Genes: CDV26_RS05535

169. 12-methyl-trans-tridec-2-enoyl-ACP:NAD+ oxidoreductase (A-specific), EC 1.3.1.0
   NADH + H+ + 12-methyl-trans-tridec-2-enoyl-ACP -> NAD + 12-methyl-tridecanoyl-ACP  (cytosol)
   Genes: CDV26_RS03700

170. 12-methyl-tridecanoyl-ACP:malonyl-[acyl-carrier-protein] C-acyltransferase (decarboxylating), EC 2.3.1.0
   Malonyl-acyl-carrierprotein- + 12-methyl-tridecanoyl-ACP -> CO2 + ACP + 14-methyl-3-oxo-pentadecanoyl-ACP  (cytosol)
   Genes: CDV26_RS05525 and CDV26_RS05545

171. 14-methyl-3-oxo-pentadecanoyl-ACP:NADP+ oxidoreductase, EC 1.1.1.0
   NADPH + H+ + 14-methyl-3-oxo-pentadecanoyl-ACP <-> NADP + 14-methyl-3-hydroxy-pentadecanoyl-ACP  (cytosol)
   Genes: CDV26_RS05535

172. Glycerone phosphate phosphohydrolase (alkaline optimum), EC 3.1.3.1, 3.1.3.2
   H2O + Glycerone-phosphate -> Phosphate + Glycerone  (cytosol)
   Genes: CDV26_RS07660 and CDV26_RS06035
   KEGG R01010

173. glycerol-3-phosphate: acyl-coa acyltransferase (16:0), EC 2.3.1.15
   H+ + Glycerol-3-phosphate + Palmitoyl-CoA -> CoA + 1-hexadecanoyl-sn-glycerol 3-phosphate  (cytosol)
   Genes: CDV26_RS07295 and CDV26_RS05550

174. FACOAL170(ISO), EC 6.2.1.3
   ATP + CoA + fa11 -> PPi + AMP + fa11coa  (cytosol)
   Genes: CDV26_RS07770 and CDV26_RS09195 and CDV26_RS03235

175. FACOAL150(ISO), EC 6.2.1.3
   ATP + CoA + fa3 -> PPi + AMP + fa3coa  (cytosol)
   Genes: CDV26_RS07770 and CDV26_RS09195 and CDV26_RS03235

176. isopentadecanoyl-phosphatidate cytidylyltransferase, EC 2.7.7.41
   CTP + 1,2-diisopentadecanoyl-sn-glycerol 3-phosphate <-> PPi + H+ + CDP-1,2-diisopentadecanoylglycerol  (cytosol)
   Genes: CDV26_RS02240

177. isopentadecanoyl-CDPdiacylglycerol:sn-glycerol-3-phosphate 3-phosphatidyltransferase, EC 2.7.8.5
   Glycerol-3-phosphate + CDP-1,2-diisopentadecanoylglycerol <-> CMP + Diisopentadecanoylphosphatidylglycerophosphate  (cytosol)
   Genes: CDV26_RS02250 and CDV26_RS04350

178. isopentadecanoyl-Phosphatidylglycerophosphate phosphohydrolase, EC 3.1.3.27
   H2O + Diisopentadecanoylphosphatidylglycerophosphate -> Phosphate + H+ + Diisopentadecanoylphosphatidylglycerol  (cytosol)
   Genes: CDV26_RS09730

179. isopentadecanoyl-CDPdiacylglycerol-serine O-phosphatidyltransferase, EC 2.7.8.8
   L-Serine + CDP-1,2-diisopentadecanoylglycerol -> CMP + 2 H+ + Diisopentadecanoylphosphatidylserine  (cytosol)
   Genes: CDV26_RS10055

180. isopentadecanoyl-phosphatidylserine decarboxylase, EC 4.1.1.65
   2 H+ + Diisopentadecanoylphosphatidylserine <-> CO2 + Diisopentadecanoylphosphatidylethanolamine  (cytosol)
   Genes: CDV26_RS08765

181. Dihydrolipoamide:NAD+ oxidoreductase, EC 1.8.1.4
   NAD + Dihydrolipoamide <-> NADH + H+ + Lipoamide  (cytosol)
   Genes: CDV26_RS03915 or CDV26_RS02970
   KEGG R01698

182. 8-methyl-trans-non-2-enoyl-ACP:NAD+ oxidoreductase (A-specific), EC 1.3.1.0
   NADH + H+ + 8-methyl-trans-non-2-enoyl-ACP -> NAD + 8-methyl-nonanoyl-ACP  (cytosol)
   Genes: CDV26_RS03700

183. 8-methyl-nonanoyl-ACP:malonyl-[acyl-carrier-protein] C-acyltransferase (decarboxylating), EC 2.3.1.0
   Malonyl-acyl-carrierprotein- + 8-methyl-nonanoyl-ACP -> CO2 + ACP + 10-methyl-3-oxo-undecanoyl-ACP  (cytosol)
   Genes: CDV26_RS05525 and CDV26_RS05545

184. 10-methyl-3-oxo-undecanoyl-ACP:NADP+ oxidoreductase, EC 1.1.1.0
   NADPH + H+ + 10-methyl-3-oxo-undecanoyl-ACP <-> NADP + 10-methyl-3-hydroxy-undecanoyl-ACP  (cytosol)
   Genes: CDV26_RS05535

185. 1,4-alpha-glucan-branching enzyme
   Phosphate + Glycogen <-> Glucose-1-phosphate + glycogen(n-1)  (cytosol)
   Genes: CDV26_RS08520

186. rxn04133
   H2O + 5-Hydroxyisourate -> CO2 + H+ + Allantoin  (cytosol)
   KEGG R06064

187. Acetamide amidohydrolase, EC 3.5.1.4
   H2O + Acetamide -> NH3 + Acetate  (cytosol)
   Genes: CDV26_RS06555
   KEGG R00321

188. protein-dithiol:NADP+ oxidoreductase, EC 1.8.1.8
   NADP + Protein dithiol <-> NADPH + H+ + Protein disulfide  (cytosol)
   Genes: CDV26_RS10460 and CDV26_RS00270 and CDV26_RS08155 and CDV26_RS07860 and CDV26_RS02855 and CDV26_RS06490 and CDV26_RS00265
   KEGG R03914

189. trans-Octodec-2-enoyl-ACP:NAD+ oxidoreductase (A-specific), EC 1.3.1.0
   NADH + H+ + trans-Octodec-2-enoyl-ACP -> NAD + Octodecanoyl-ACP  (cytosol)
   Genes: CDV26_RS03700

190. 2-Methylpropanoyl-CoA:oxygen 2,3-oxidoreductase, EC 1.3.99.2
   O2 + 2 Isobutyryl-CoA -> 2 H2O + 2 Methacrylyl-CoA  (cytosol)
   Genes: CDV26_RS09200

191. Adenosine 3',5'-bisphosphate 3'-phosphohydrolase, EC 3.1.3.7
   H2O + Adenosine 3-5-bisphosphate -> Phosphate + AMP  (cytosol)
   KEGG R00188

192. 4-hydroxy-benzyl-alcohol dehydrogenase
   NAD + 4-Hydroxy-benzylalcohol -> NADH + H+ + p-Hydroxybenzaldehyde  (cytosol)

193. menaquinone biosynthesis protein-related, EC 2.5.1.64, 4.1.1.71, 4.1.3.-
   2-Oxoglutarate + H+ + Isochorismate -> CO2 + Pyruvate + SHCHC  (cytosol)

194. 2-Acetolactate pyruvate-lyase (carboxylating), EC 2.2.1.6
   TPP + ALCTT <-> Pyruvate + 2-Hydroxyethyl-ThPP  (cytosol)
   Genes: CDV26_RS07080 and CDV26_RS07075
   KEGG R03050

195. (S)-2-Aceto-2-hydroxybutanoate pyruvate-lyase (carboxylating), EC 2.2.1.6
   2-Oxobutyrate + 2-Hydroxyethyl-ThPP <-> TPP + 2-Aceto-2-hydroxybutanoate  (cytosol)
   Genes: CDV26_RS07080 and CDV26_RS07075
   KEGG R04673

196. peptide-methionine:thioredoxin-disulfide S-oxidoreductase, EC 1.8.4.12
   H2O + trdox + Peptide-L-methionine <-> trdrd + Peptide-L-methionine (R)-S-oxide  (cytosol)
   Genes: CDV26_RS08910 and CDV26_RS09790 and CDV26_RS04675
   KEGG R07607

197. hydrogen peroxide reductase (thioredoxin), EC 1.11.1.-
   H2O2 + trdrd -> 2 H2O + trdox  (cytosol)
   Genes: CDV26_RS05825 and CDV26_RS08090

198. 5,10-Methylenetetrahydrofolate:tRNA-UpsiC (uracil-5-)-methyltransferase, EC 2.1.1.74
   5-10-Methylenetetrahydrofolate + FADH2 + tRNA UpsiC -> FAD + H+ + Tetrahydrofolate + tRNA TpsiC  (cytosol)
   KEGG R03704

199. S-Adenosyl-L-methionine:tRNA (uracil-5-)-methyltransferase, EC 2.1.1.35
   S-Adenosyl-homocysteine + H+ + tRNA TpsiC -> S-Adenosyl-L-methionine + tRNA UpsiC  (cytosol)
   KEGG R00594